# Metabolic pathways - Yersinia alsatica (part 8 of 10)
KEGG pathway yas01100
Organism: Yersinia alsatica (Prokaryotes > Bacteria > Enterobacteria > Yersinia)
Projected from a reference pathway through KEGG orthologs, so not all of it need apply to this organism.

Further reactions:
Deoxyadenosine <=> Adenine. Deoxyadenosine + Orthophosphate <=> Adenine + 2-Deoxy-D-ribose 1-phosphate (R02557, EC 2.4.2.1). Catalysed by purine-nucleoside phosphorylase: xapA; purine-nucleoside phosphorylase: deoD.
ATP <=> dATP. ATP + Formate <=> dATP + CO2 + H2O (R11634, EC 1.1.98.6). Catalysed by ribonucleoside-triphosphate reductase (formate): nrdD.
Dimethyl sulfide <=> Dimethyl sulfoxide. Dimethyl sulfide + Menaquinone + H2O <=> Dimethyl sulfoxide + Menaquinol (R09501, EC 1.8.5.3). Catalysed by anaerobic dimethyl sulfoxide reductase subunit A: dmsA (N0H69_04545), N0H69_09645; anaerobic dimethyl sulfoxide reductase subunit B: dmsB (N0H69_04550), dmsB (N0H69_09640); anaerobic dimethyl sulfoxide reductase subunit C: N0H69_04555, N0H69_09635.
L-Methionine <=> L-Methionine S-oxide. L-Methionine + Thioredoxin disulfide + H2O <=> L-Methionine S-oxide + Thioredoxin (R02025, EC 1.8.4.14). Catalysed by L-methionine (R)-S-oxide reductase: N0H69_13020.
Cob(I)yrinate a,c diamide <=> Adenosyl cobyrinate a,c diamide. Cob(I)yrinate a,c diamide + ATP <=> Adenosyl cobyrinate a,c diamide + Triphosphate (R05220, EC 2.5.1.17). Catalysed by cob(I)alamin adenosyltransferase: cobO.
1-(5'-Phosphoribosyl)-5-amino-4-imidazolecarboxamide <=> 5-Amino-4-imidazolecarboxyamide. 1-(5'-Phosphoribosyl)-5-amino-4-imidazolecarboxamide + Diphosphate <=> 5-Amino-4-imidazolecarboxyamide + 5-Phospho-alpha-D-ribose 1-diphosphate (R04378, EC 2.4.2.7). Catalysed by adenine phosphoribosyltransferase: apt.
IMP <=> Inosine. ATP + Inosine <=> ADP + IMP (R01131, EC 2.7.1.73). Catalysed by inosine kinase: N0H69_19410.
Hypoxanthine <=> Deoxyinosine. Deoxyinosine + Orthophosphate <=> Hypoxanthine + 2-Deoxy-D-ribose 1-phosphate (R02748, EC 2.4.2.1). Catalysed by purine-nucleoside phosphorylase: xapA; purine-nucleoside phosphorylase: deoD.
IMP <=> Hypoxanthine. IMP + Diphosphate <=> Hypoxanthine + 5-Phospho-alpha-D-ribose 1-diphosphate (R01132, EC 2.4.2.8). Catalysed by hypoxanthine phosphoribosyltransferase: hpt.
IMP <=> GMP. IMP + Ammonia + NADP+ <=> GMP + NADPH + H+ (R01134, EC 1.7.1.7). Catalysed by GMP reductase: N0H69_03690.
Dimethylallyl diphosphate <=> tRNA containing 6-isopentenyladenosine. Dimethylallyl diphosphate + tRNA adenine <=> Diphosphate + tRNA containing 6-isopentenyladenosine (R01122, EC 2.5.1.75). Catalysed by tRNA dimethylallyltransferase: miaA (N0H69_02010).
3-Methyl-2-oxobutanoic acid <=> L-Valine. L-Valine + Pyruvate <=> 3-Methyl-2-oxobutanoic acid + L-Alanine (R01215, EC 2.6.1.66). Catalysed by valine--pyruvate aminotransferase: N0H69_00130; alanine-synthesizing transaminase: N0H69_10210.
2-Oxobutanoate <=> Propanoyl-CoA. 2-Oxobutanoate + CoA <=> Propanoyl-CoA + Formate (R06987, EC 2.3.1.54). Catalysed by formate C-acetyltransferase: pflB.
alpha-D-Glucose <=> D-Fructose (R00878, EC 5.3.1.5). Catalysed by xylose isomerase: xylA (N0H69_00325).
D-Fructose <=> D-Fructose 6-phosphate. ATP + D-Fructose <=> ADP + D-Fructose 6-phosphate (R00760, EC 2.7.1.4). Catalysed by fructokinase: N0H69_00375, N0H69_03010, mak (N0H69_19965).
D-Fructose 1-phosphate <=> Glycerone phosphate. D-Fructose 1-phosphate <=> Glycerone phosphate + D-Glyceraldehyde (R02568, EC 4.1.2.13). Catalysed by fructose-bisphosphate aldolase, class II: fbaA.
D-Fructose 1-phosphate <=> D-Fructose 1,6-bisphosphate. ATP + D-Fructose 1-phosphate <=> ADP + D-Fructose 1,6-bisphosphate (R13203, EC 2.7.1.56). Catalysed by 1-phosphofructokinase: fruK (N0H69_10790).
D-Mannose <=> D-Mannose 6-phosphate. Protein N(pi)-phospho-L-histidine + D-Mannose <=> Protein histidine + D-Mannose 6-phosphate (R02630, EC 2.7.1.191). Catalysed by mannose PTS system EIIAB component: manX (N0H69_12335); mannose PTS system EIIC component: N0H69_12330; mannose PTS system EIID component: N0H69_12325.
D-Fructose <=> D-Fructose 1-phosphate. Protein N(pi)-phospho-L-histidine + D-Fructose <=> Protein histidine + D-Fructose 1-phosphate (R03232, EC 2.7.1.202). Catalysed by fructose PTS system EIIBC or EIIC component: fruA (N0H69_10795).
alpha-D-Glucose <=> beta-D-Glucose (R01602, EC 5.1.3.3). Catalysed by aldose 1-epimerase: galM.
beta-D-Glucose <=> beta-D-Glucose 6-phosphate. ATP + beta-D-Glucose <=> ADP + beta-D-Glucose 6-phosphate (R01600, EC 2.7.1.2). Catalysed by glucokinase: glk.
alpha-D-Glucose 6-phosphate <=> alpha-D-Glucose. Protein N(pi)-phospho-L-histidine + D-Glucose <=> Protein histidine + alpha-D-Glucose 6-phosphate (R02738, EC 2.7.1.199). Catalysed by sugar PTS system EIIA component: crr (N0H69_09380); glucose PTS system EIICB or EIICBA component: ptsG (N0H69_11915); maltose/glucose PTS system EIICB component: malX (N0H69_14320).
CTP <=> CMP. CTP + H2O <=> CMP + Diphosphate (R00515, EC 3.6.1.65, 3.6.1.9, 3.6.1.-). Catalysed by nucleoside triphosphate diphosphatase: mazG; nucleoside triphosphate pyrophosphatase: N0H69_05155; (d)CTP diphosphatase: N0H69_14895.
CMP <=> Cytosine. CMP + H2O <=> Cytosine + D-Ribose 5-phosphate (R00510, EC 3.2.2.10). Catalysed by pyrimidine/purine-5'-nucleotide nucleosidase: ppnN.
CMP <=> Cytidine. CMP + H2O <=> Cytidine + Orthophosphate (R00511, EC 3.1.3.5, 3.1.3.-). Catalysed by 5'-nucleotidase: N0H69_18480; 5'/3'-nucleotidase: surE; pyrimidine 5'-nucleotidase: yjjG (N0H69_13985); 5'-nucleotidase / UDP-sugar diphosphatase: ushA.
Cytidine <=> Uridine. Cytidine + H2O <=> Uridine + Ammonia (R01878, EC 3.5.4.5). Catalysed by cytidine deaminase: cdd (N0H69_17465).
Uridine <=> Uracil. Uridine + H2O <=> Uracil + D-Ribose (R01080, EC 3.2.2.3, 3.2.2.8). Catalysed by pyrimidine-specific ribonucleoside hydrolase: rihA (N0H69_18575).
Uracil <=> Cytosine. Cytosine + H2O <=> Uracil + Ammonia (R00974, EC 3.5.4.1). Catalysed by cytosine/creatinine deaminase: N0H69_01040.
Uracil <=> Pseudouridine 5'-phosphate. Uracil + D-Ribose 5-phosphate <=> Pseudouridine 5'-phosphate + H2O (R01055, EC 4.2.1.70). Catalysed by pseudouridylate synthase: N0H69_20045.
Cytidine <=> Cytosine. Cytidine + H2O <=> Cytosine + D-Ribose (R02137, EC 3.2.2.8). Catalysed by pyrimidine-specific ribonucleoside hydrolase: rihA.
Cytidine <=> Cytosine. Cytidine + Orthophosphate <=> Cytosine + alpha-D-Ribose 1-phosphate (R02296, EC 2.4.2.2). Catalysed by purine/pyrimidine-nucleoside phosphorylase: ppnP.
CMP <=> Cytidine. ATP + Cytidine <=> ADP + CMP (R00513, EC 2.7.1.48). Catalysed by uridine kinase: udk (N0H69_17420).
CMP <=> Cytidine. UTP + Cytidine <=> UDP + CMP (R00516). Catalysed by uridine kinase: udk.
CMP <=> Cytidine. GTP + Cytidine <=> GDP + CMP (R00517, EC 2.7.1.48). Catalysed by uridine kinase: udk.
CMP <=> Cytidine. dATP + Cytidine <=> dADP + CMP (R01548). Catalysed by uridine kinase: udk.
CMP <=> Cytidine. dGTP + Cytidine <=> dGDP + CMP (R02091). Catalysed by uridine kinase: udk.
CMP <=> Cytidine. dCTP + Cytidine <=> dCDP + CMP (R02371). Catalysed by uridine kinase: udk.
CMP <=> Cytidine. dUTP + Cytidine <=> dUDP + CMP (R02372). Catalysed by uridine kinase: udk.
CDP <=> CMP. ATP + CMP <=> ADP + CDP (R00512, EC 2.7.4.25). Catalysed by CMP/dCMP kinase: cmk (N0H69_11215).
dCTP <=> dCMP. dCTP + H2O <=> dCMP + Diphosphate (R01668, EC 3.6.1.65). Catalysed by (d)CTP diphosphatase: N0H69_14895.
dCTP <=> dUTP. dCTP + H2O <=> dUTP + Ammonia (R02325, EC 3.5.4.13). Catalysed by dCTP deaminase: dcd (N0H69_17415).
dUDP <=> dUMP. ATP + dUMP <=> ADP + dUDP (R02098, EC 2.7.4.9). Catalysed by dTMP kinase: tmk.
dUTP <=> UTP. UTP + Formate <=> dUTP + CO2 + H2O (R11635, EC 1.1.98.6). Catalysed by ribonucleoside-triphosphate reductase (formate): nrdD.
CTP <=> dCTP. CTP + Formate <=> dCTP + CO2 + H2O (R11636, EC 1.1.98.6). Catalysed by ribonucleoside-triphosphate reductase (formate): nrdD.
(S)-5-Amino-3-oxohexanoic acid <=> L-3-Aminobutyryl-CoA. (S)-5-Amino-3-oxohexanoic acid + Acetyl-CoA <=> L-3-Aminobutyryl-CoA + Acetoacetate (R10564, EC 2.3.1.247). Catalysed by 3-keto-5-aminohexanoate cleavage enzyme: N0H69_04365.
L-Serine <=> D-Serine (R00589, EC 5.1.1.10). Catalysed by amino-acid racemase: N0H69_09965.
D-Serine <=> Pyruvate. D-Serine <=> Pyruvate + Ammonia (R00221, EC 4.3.1.18). Catalysed by D-serine dehydratase: N0H69_04280.
L-Serine <=> Dehydroalanine. L-Serine <=> Dehydroalanine + H2O (R00590, EC 4.3.1.17). Catalysed by L-serine dehydratase: N0H69_10930, N0H69_12345.
L-Serine <=> L-Cysteine. L-Serine + Hydrogen sulfide <=> L-Cysteine + H2O (R00891, EC 4.2.1.22). Catalysed by cystathionine beta-synthase: N0H69_10920.
L-Serine <=> 5,10-Methylenetetrahydromethanopterin. L-Serine + 5,6,7,8-Tetrahydromethanopterin <=> 5,10-Methylenetetrahydromethanopterin + Glycine + H2O (R09099, EC 2.1.2.1). Catalysed by glycine hydroxymethyltransferase: N0H69_08705.
D-Glycerate <=> 2-Hydroxy-3-oxopropanoate. D-Glycerate + NAD+ <=> 2-Hydroxy-3-oxopropanoate + NADH + H+ (R01745, EC 1.1.1.60). Catalysed by 2-hydroxy-3-oxopropionate reductase: garR (N0H69_01820).
D-Glycerate <=> 2-Hydroxy-3-oxopropanoate. D-Glycerate + NADP+ <=> 2-Hydroxy-3-oxopropanoate + NADPH + H+ (R01747, EC 1.1.1.60). Catalysed by 2-hydroxy-3-oxopropionate reductase: garR.
Chitobiose <=> N-Acetyl-D-glucosamine. Chitobiose + H2O <=> 2 N-Acetyl-D-glucosamine (R00022, EC 3.2.1.52). Catalysed by beta-N-acetylhexosaminidase: N0H69_05855, nagZ (N0H69_11965); hexosaminidase: N0H69_18440.
Uroporphyrinogen I <=> Coproporphyrinogen I. Uroporphyrinogen I <=> Coproporphyrinogen I + 4 CO2 (R04972, EC 4.1.1.37). Catalysed by uroporphyrinogen decarboxylase: hemE.
Heme <=> Heme O. Heme + H2O + trans,trans-Farnesyl diphosphate <=> Heme O + Diphosphate (R07411, EC 2.5.1.141). Catalysed by heme o synthase: cyoE (N0H69_19775).
Hydroxyproline <=> L-1-Pyrroline-3-hydroxy-5-carboxylate. Hydroxyproline + NAD+ <=> L-1-Pyrroline-3-hydroxy-5-carboxylate + NADH + H+ (R03291, EC 1.5.1.2). Catalysed by pyrroline-5-carboxylate reductase: proC.
Hydroxyproline <=> L-1-Pyrroline-3-hydroxy-5-carboxylate. Hydroxyproline + NADP+ <=> L-1-Pyrroline-3-hydroxy-5-carboxylate + NADPH + H+ (R03293, EC 1.5.1.2). Catalysed by pyrroline-5-carboxylate reductase: proC.
alpha-D-Ribose 1-phosphate <=> D-Ribose 5-phosphate (R01057, EC 5.4.2.2, 5.4.2.7). Catalysed by phosphoglucomutase: pgm; phosphopentomutase: deoB (N0H69_03125), N0H69_19545.
UMP <=> UTP. UTP + H2O <=> UMP + Diphosphate (R00662, EC 3.6.1.9, 3.6.1.-). Catalysed by nucleoside triphosphate diphosphatase: mazG; nucleoside triphosphate pyrophosphatase: N0H69_05155; UTP pyrophosphatase: N0H69_05785.
UMP <=> Uridine. UMP + H2O <=> Uridine + Orthophosphate (R00963, EC 3.1.3.5, 3.1.3.-). Catalysed by 5'-nucleotidase: N0H69_18480; 5'/3'-nucleotidase: surE; pyrimidine 5'-nucleotidase: yjjG; 5'-nucleotidase / UDP-sugar diphosphatase: ushA.
UMP <=> Uracil. UMP + Diphosphate <=> Uracil + 5-Phospho-alpha-D-ribose 1-diphosphate (R00966, EC 2.4.2.9). Catalysed by uracil phosphoribosyltransferase: upp (N0H69_09095).
UMP <=> Uridine. UTP + Uridine <=> UDP + UMP (R00967). Catalysed by uridine kinase: udk.
UMP <=> Uridine. GTP + Uridine <=> GDP + UMP (R00968, EC 2.7.1.48). Catalysed by uridine kinase: udk.
UMP <=> Uridine. ITP + Uridine <=> IDP + UMP (R00970). Catalysed by uridine kinase: udk.
UMP <=> Uridine. dGTP + Uridine <=> dGDP + UMP (R01880). Catalysed by uridine kinase: udk.
UMP <=> Uridine. dTTP + Uridine <=> dTDP + UMP (R02097). Catalysed by uridine kinase: udk.
UMP <=> Uridine. dCTP + Uridine <=> dCDP + UMP (R02327). Catalysed by uridine kinase: udk.
UMP <=> Uridine. dUTP + Uridine <=> dUDP + UMP (R02332). Catalysed by uridine kinase: udk.
UMP <=> Uracil. UMP + H2O <=> Uracil + D-Ribose 5-phosphate (R12955, EC 3.2.2.10). Catalysed by pyrimidine/purine-5'-nucleotide nucleosidase: ppnN.
Riboflavin <=> FMN. FMN + H2O <=> Riboflavin + Orthophosphate (R00548, EC 3.1.3.102, 3.1.3.2). Catalysed by 4-phytase / acid phosphatase: N0H69_16565; FMN hydrolase / 5-amino-6-(5-phospho-D-ribitylamino)uracil phosphatase: N0H69_15950; FMN hydrolase / 5-amino-6-(5-phospho-D-ribitylamino)uracil phosphatase: yigB.
Thiamin diphosphate <=> Thiamin monophosphate. Thiamin diphosphate + H2O <=> Thiamin monophosphate + Orthophosphate (R00615, EC 3.6.1.-). Catalysed by ribosome biogenesis GTPase / thiamine phosphate phosphatase: rsgA.
Thiamin diphosphate <=> Thiamin triphosphate. Thiamin diphosphate + ADP <=> Thiamin triphosphate + AMP (R11319, EC 2.7.4.3). Catalysed by adenylate kinase: adk.
Inositol 1-phosphate <=> myo-Inositol. Inositol 1-phosphate + H2O <=> myo-Inositol + Orthophosphate (R01185, EC 3.1.3.25). Catalysed by myo-inositol-1(or 4)-monophosphatase: suhB.
myo-Inositol <=> 2,4,6/3,5-Pentahydroxycyclohexanone. myo-Inositol + NAD+ <=> 2,4,6/3,5-Pentahydroxycyclohexanone + NADH + H+ (R01183, EC 1.1.1.18). Catalysed by myo-inositol 2-dehydrogenase / D-chiro-inositol 1-dehydrogenase: N0H69_00730.
2,4,6/3,5-Pentahydroxycyclohexanone <=> 3D-3,5/4-Trihydroxycyclohexane-1,2-dione. 2,4,6/3,5-Pentahydroxycyclohexanone <=> 3D-3,5/4-Trihydroxycyclohexane-1,2-dione + H2O (R02782, EC 4.2.1.44). Catalysed by inosose dehydratase: iolE (N0H69_00740).
3D-3,5/4-Trihydroxycyclohexane-1,2-dione <=> 5-Deoxy-D-glucuronate. 3D-3,5/4-Trihydroxycyclohexane-1,2-dione + H2O <=> 5-Deoxy-D-glucuronate (R08603, EC 3.7.1.22). Catalysed by 3D-(3,5/4)-trihydroxycyclohexane-1,2-dione acylhydrolase (decyclizing): iolD (N0H69_00725).
5-Deoxy-D-glucuronate <=> 2-Deoxy-5-keto-D-gluconic acid (R08503, EC 5.3.1.30). Catalysed by 5-deoxy-glucuronate isomerase: iolB (N0H69_00710).
Menaquinone <=> Menaquinol. Menaquinone + H+ + NADH <=> Menaquinol + NAD+ (R02964, EC 1.6.5.2). Catalysed by NAD(P)H dehydrogenase (quinone): wrbA (N0H69_16105); NAD(P)H dehydrogenase (quinone): N0H69_12120.
2-Polyprenyl-6-methoxyphenol <=> 2-Polyprenyl-6-methoxy-1,4-benzoquinone. 2-Polyprenyl-6-methoxyphenol + Oxygen <=> 2-Polyprenyl-6-methoxy-1,4-benzoquinone + H2O (R08773, EC 1.14.13.-). Catalysed by 2-octaprenyl-6-methoxyphenol hydroxylase: ubiH.
2-Polyprenyl-6-methoxy-1,4-benzoquinone <=> 2-Polyprenyl-3-methyl-6-methoxy-1,4-benzoquinone. 2-Polyprenyl-6-methoxy-1,4-benzoquinone + S-Adenosyl-L-methionine <=> 2-Polyprenyl-3-methyl-6-methoxy-1,4-benzoquinone + S-Adenosyl-L-homocysteine (R08774). Catalysed by demethylmenaquinone methyltransferase / 2-methoxy-6-polyprenyl-1,4-benzoquinol methylase: ubiE.
2-Polyprenyl-3-methyl-6-methoxy-1,4-benzoquinone <=> 2-Polyprenyl-3-methyl-5-hydroxy-6-methoxy-1,4-benzoquinone. 2-Polyprenyl-3-methyl-6-methoxy-1,4-benzoquinone + Reduced acceptor + Oxygen <=> 2-Polyprenyl-3-methyl-5-hydroxy-6-methoxy-1,4-benzoquinone + Acceptor + H2O (R08775, EC 1.14.13.-). Catalysed by 3-demethoxyubiquinol 3-hydroxylase: ubiF.
Links Ubiquinol and Ubiquinone. 2 Ubiquinol + Oxygen + 4 H+ <=> 2 Ubiquinone + 2 H2O + 4 H+ (R11325, EC 7.1.1.7). Catalysed by cytochrome bd ubiquinol oxidase subunit I: N0H69_15750, cydA (N0H69_18250); cytochrome bd ubiquinol oxidase subunit II: cydB (N0H69_15755), cydB (N0H69_18245).
Links Ubiquinol and Ubiquinone. 2 Ubiquinol + Oxygen + 8 H+ <=> 2 Ubiquinone + 2 H2O + 8 H+ (R11335, EC 7.1.1.3). Catalysed by cytochrome o ubiquinol oxidase subunit II: cyoA (N0H69_19755); cytochrome o ubiquinol oxidase subunit I: cyoB (N0H69_19760).
meso-2,6-Diaminoheptanedioate <=> UDP-N-acetylmuramoyl-L-alanyl-gamma-D-glutamyl-meso-2,6-diaminopimelate. ATP + UDP-N-acetylmuramoyl-L-alanyl-D-glutamate + meso-2,6-Diaminoheptanedioate <=> ADP + Orthophosphate + UDP-N-acetylmuramoyl-L-alanyl-gamma-D-glutamyl-meso-2,6-diaminopimelate (R02788, EC 6.3.2.13). Catalysed by UDP-N-acetylmuramoyl-L-alanyl-D-glutamate--2,6-diaminopimelate ligase: murE (N0H69_03595).
UDP-N-acetylmuramoyl-L-alanyl-gamma-D-glutamyl-meso-2,6-diaminopimelate <=> UDP-N-acetylmuramoyl-L-alanyl-D-glutamyl-6-carboxy-L-lysyl-D-alanyl-D-alanine. ATP + UDP-N-acetylmuramoyl-L-alanyl-gamma-D-glutamyl-meso-2,6-diaminopimelate + D-Alanyl-D-alanine <=> ADP + Orthophosphate + UDP-N-acetylmuramoyl-L-alanyl-D-glutamyl-6-carboxy-L-lysyl-D-alanyl-D-alanine (R04617, EC 6.3.2.10). Catalysed by UDP-N-acetylmuramoyl-tripeptide--D-alanyl-D-alanine ligase: murF (N0H69_03600).
UDP-N-acetylmuramoyl-L-alanyl-D-glutamyl-6-carboxy-L-lysyl-D-alanyl-D-alanine <=> Undecaprenyl-diphospho-N-acetylmuramoyl-L-alanyl-D-glutamyl-meso-2,6-diaminopimeloyl-D-alanyl-D-alanine. UDP-N-acetylmuramoyl-L-alanyl-D-glutamyl-6-carboxy-L-lysyl-D-alanyl-D-alanine + di-trans,poly-cis-Undecaprenyl phosphate <=> UMP + Undecaprenyl-diphospho-N-acetylmuramoyl-L-alanyl-D-glutamyl-meso-2,6-diaminopimeloyl-D-alanyl-D-alanine (R05630, EC 2.7.8.13). Catalysed by phospho-N-acetylmuramoyl-pentapeptide-transferase: mraY (N0H69_03605).
Undecaprenyl-diphospho-N-acetylmuramoyl-L-alanyl-D-glutamyl-meso-2,6-diaminopimeloyl-D-alanyl-D-alanine <=> Undecaprenyl-diphospho-N-acetylmuramoyl-(N-acetylglucosamine)-L-alanyl-D-glutamyl-meso-2,6-diaminopimeloyl-D-alanyl-D-alanine. Undecaprenyl-diphospho-N-acetylmuramoyl-L-alanyl-D-glutamyl-meso-2,6-diaminopimeloyl-D-alanyl-D-alanine + UDP-N-acetyl-alpha-D-glucosamine <=> Undecaprenyl-diphospho-N-acetylmuramoyl-(N-acetylglucosamine)-L-alanyl-D-glutamyl-meso-2,6-diaminopimeloyl-D-alanyl-D-alanine + UDP (R05032, EC 2.4.1.227). Catalysed by UDP-N-acetylglucosamine--N-acetylmuramyl-(pentapeptide) pyrophosphoryl-undecaprenol N-acetylglucosamine transferase: murG (N0H69_03620).
UDP-glucose <=> D-Glucose 1-phosphate. UDP-glucose + H2O <=> UMP + D-Glucose 1-phosphate (R00287, EC 3.6.1.9). Catalysed by nucleoside triphosphate diphosphatase: mazG.
Sucrose <=> D-Glucose + D-Fructose. Sucrose + H2O <=> D-Fructose + D-Glucose (R00801, EC 3.2.1.20, 3.2.1.26). Catalysed by alpha-glucosidase: N0H69_07475, malZ (N0H69_19925); beta-fructofuranosidase: N0H69_02995, N0H69_12090.
alpha,alpha'-Trehalose 6-phosphate <=> D-Glucose. H2O + alpha,alpha'-Trehalose 6-phosphate <=> D-Glucose + D-Glucose 6-phosphate (R00837, EC 3.2.1.122, 3.2.1.93). Catalysed by trehalose-6-phosphate hydrolase: treC (N0H69_05305); maltose-6'-phosphate glucosidase: N0H69_20025.
UDP-glucose <=> Cellulose. UDP-glucose + Cellulose <=> UDP + Cellulose (R02889, EC 2.4.1.12). Catalysed by cellulose synthase (UDP-forming): bcsA (N0H69_00520).
D-Glucuronolactone <=> D-Glucarate. D-Glucuronolactone + NAD+ + 2 H2O <=> D-Glucarate + NADH + H+ (R02957, EC 1.2.1.3). Catalysed by aldehyde dehydrogenase (NAD+): N0H69_12780.
5-Dehydro-4-deoxy-D-glucarate <=> 2-Hydroxy-3-oxopropanoate. 5-Dehydro-4-deoxy-D-glucarate <=> Pyruvate + 2-Hydroxy-3-oxopropanoate (R02754, EC 4.1.2.20). Catalysed by 2-dehydro-3-deoxyglucarate aldolase: garL.
L-Xylulose <=> L-Xylulose 1-phosphate. ATP + L-Xylulose <=> ADP + L-Xylulose 1-phosphate (R01902, EC 2.7.1.5). Catalysed by rhamnulokinase: rhaB (N0H69_03190).
L-Xylulose 1-phosphate <=> Glycolaldehyde. L-Xylulose 1-phosphate <=> Glycerone phosphate + Glycolaldehyde (R01785, EC 4.1.2.19). Catalysed by rhamnulose-1-phosphate aldolase: rhaD (N0H69_03180).
L-Arabinose <=> L-Ribulose (R01761, EC 5.3.1.4). Catalysed by L-arabinose isomerase: araA (N0H69_14385).
O-Succinyl-L-homoserine <=> 2-Oxobutanoate. O-Succinyl-L-homoserine + H2O <=> 2-Oxobutanoate + Succinate + Ammonia (R00999, EC 2.5.1.48). Catalysed by cystathionine gamma-synthase: metB.
O-Succinyl-L-homoserine <=> L-Homocysteine. O-Succinyl-L-homoserine + Hydrogen sulfide <=> L-Homocysteine + Succinate (R01288, EC 2.5.1.48). Catalysed by cystathionine gamma-synthase: metB.
Indolepyruvate <=> Indole-3-acetaldehyde. Indolepyruvate <=> Indole-3-acetaldehyde + CO2 (R01974, EC 4.1.1.74). Catalysed by indolepyruvate decarboxylase: N0H69_09555.
Indole-3-acetaldehyde <=> Indole-3-acetate. Indole-3-acetaldehyde + NAD+ + H2O <=> Indole-3-acetate + NADH + H+ (R02678, EC 1.2.1.3). Catalysed by aldehyde dehydrogenase (NAD+): N0H69_12780.
3-Hydroxyanthranilate <=> Cinnavalininate. 2 3-Hydroxyanthranilate + 4 Oxygen <=> Cinnavalininate + 2 Superoxide + 2 Hydrogen peroxide + 2 H+ (R02670, EC 1.11.1.6). Catalysed by catalase: N0H69_10400.
Nicotinate D-ribonucleotide <=> Nicotinate. Nicotinate D-ribonucleotide + Diphosphate + ADP + Orthophosphate <=> Nicotinate + 5-Phospho-alpha-D-ribose 1-diphosphate + ATP + H2O + H+ (R01724, EC 6.3.4.21). Catalysed by nicotinate phosphoribosyltransferase: pncB (N0H69_11335).
Nicotinate <=> Nicotinamide. Nicotinamide + H2O <=> Nicotinate + Ammonia (R01268, EC 3.5.1.19). Catalysed by nicotinamidase/pyrazinamidase: pncA (N0H69_14930).
Nicotinate D-ribonucleotide <=> Deamino-NAD+. Deamino-NAD+ + H2O <=> AMP + Nicotinate D-ribonucleotide (R03004, EC 3.6.1.22, 3.6.1.9). Catalysed by NAD+ diphosphatase: nudC (N0H69_20405); nucleoside triphosphate diphosphatase: mazG.
Nicotinate D-ribonucleotide <=> Nicotinate D-ribonucleoside. Nicotinate D-ribonucleotide + H2O <=> Nicotinate D-ribonucleoside + Orthophosphate (R03346, EC 3.1.3.5). Catalysed by 5'-nucleotidase: N0H69_18480; 5'/3'-nucleotidase: surE; 5'-nucleotidase / UDP-sugar diphosphatase: ushA.
Nicotinate D-ribonucleoside <=> Nicotinate. Nicotinate D-ribonucleoside + Orthophosphate <=> Nicotinate + alpha-D-Ribose 1-phosphate + H+ (R02295, EC 2.4.2.1). Catalysed by purine-nucleoside phosphorylase: xapA; purine-nucleoside phosphorylase: deoD.
NAD+ <=> NADP+. ATP + NAD+ <=> ADP + NADP+ (R00104, EC 2.7.1.23). Catalysed by NAD+ kinase: nadK (N0H69_08480).
NAD+ <=> NADP+. NADPH + NAD+ <=> NADP+ + NADH (R00112, EC 1.6.1.1). Catalysed by NAD(P) transhydrogenase: sthA (N0H69_21275).
NAD+ <=> Nicotinamide. NAD+ + Histone N6-acetyl-L-lysine + H2O <=> Nicotinamide + Histone-L-lysine + O-Acetyl-ADP-ribose + H+ (R10633, EC 2.3.1.286). Catalysed by NAD-dependent protein deacetylase/lipoamidase: cobB (N0H69_12010).
NAD+ <=> Nicotinamide. NAD+ + Protein N6-acetyl-L-lysine + H2O <=> Nicotinamide + Protein lysine + O-Acetyl-ADP-ribose + H+ (R10634, EC 2.3.1.286). Catalysed by NAD-dependent protein deacetylase/lipoamidase: cobB.
NAD+ <=> NADP+. NADPH + NAD+ + H+ <=> NADP+ + NADH + H+ (R13176, EC 7.1.1.1). Catalysed by proton-translocating NAD(P)+ transhydrogenase subunit alpha: pntA (N0H69_13900); proton-translocating NAD(P)+ transhydrogenase subunit beta: pntB (N0H69_13905).
dGDP <=> dGTP. dGTP + Pyruvate <=> dGDP + Phosphoenolpyruvate (R01858, EC 2.7.1.40). Catalysed by pyruvate kinase: pykF, pyk.
dGDP <=> dGMP. ATP + dGMP <=> ADP + dGDP (R02090, EC 2.7.4.8). Catalysed by guanylate kinase: gmk.
dCDP <=> dCMP. ATP + dCMP <=> ADP + dCDP (R01665, EC 2.7.4.25). Catalysed by CMP/dCMP kinase: cmk.
L-Alanine <=> D-Alanine (R00401, EC 5.1.1.1). Catalysed by alanine racemase: alr (N0H69_04950), dadX (N0H69_15000).
Formate <=> CO2. Formate + NAD+ <=> H+ + CO2 + NADH (R00519, EC 1.17.1.9). Catalysed by formate dehydrogenase major subunit: fdnG (N0H69_00260); formate dehydrogenase iron-sulfur subunit: fdxH (N0H69_00265); formate dehydrogenase subunit gamma: fdoI (N0H69_00270).
L-Citrulline <=> L-Arginine. L-Arginine + H2O <=> L-Citrulline + Ammonia (R00552, EC 3.5.3.6). Catalysed by arginine deiminase: arcA (N0H69_02910).
L-Arginine <=> D-Arginine (R00567, EC 5.1.1.10). Catalysed by amino-acid racemase: N0H69_09965.
Indole <=> L-Tryptophan. L-Tryptophan + H2O <=> Indole + Pyruvate + Ammonia (R00673, EC 4.1.99.1). Catalysed by tryptophanase: tnaA (N0H69_03515).
Indole <=> L-Tryptophan. L-Serine + Indole <=> L-Tryptophan + H2O (R00674, EC 4.2.1.20). Catalysed by tryptophan synthase alpha chain: trpA; tryptophan synthase beta chain: trpB.
3-Dehydroshikimate <=> Shikimate. Shikimate + NAD+ <=> 3-Dehydroshikimate + NADH + H+ (R06847, EC 1.1.1.282). Catalysed by quinate/shikimate dehydrogenase: ydiB.
Pyridoxal phosphate <=> Pyridoxamine phosphate. Pyridoxamine phosphate + H2O + Oxygen <=> Pyridoxal phosphate + Ammonia + Hydrogen peroxide (R00277, EC 1.4.3.5). Catalysed by pyridoxamine 5'-phosphate oxidase: pdxH.
Pyridoxamine phosphate <=> Pyridoxamine. ATP + Pyridoxamine <=> ADP + Pyridoxamine phosphate (R02493, EC 2.7.1.35). Catalysed by pyridoxine kinase: pdxY.
D-Glucono-1,5-lactone <=> D-Glucose. D-Glucose + Quinone <=> D-Glucono-1,5-lactone + Hydroquinone (R00305, EC 1.1.5.9). Catalysed by glucose dehydrogenase: N0H69_08895.
D-Gluconic acid <=> 6-Phospho-D-gluconate. ATP + D-Gluconic acid <=> ADP + 6-Phospho-D-gluconate (R01737, EC 2.7.1.12). Catalysed by gluconokinase: N0H69_00765, N0H69_10330.
2-Dehydro-3-deoxy-D-gluconate <=> (4S)-4,6-Dihydroxy-2,5-dioxohexanoate. 2-Dehydro-3-deoxy-D-gluconate + NAD+ <=> (4S)-4,6-Dihydroxy-2,5-dioxohexanoate + NADH + H+ (R01542, EC 1.1.1.127). Catalysed by 2-dehydro-3-deoxy-D-gluconate 5-dehydrogenase: kduD (N0H69_13105).
O-Phospho-L-serine <=> L-Cysteine. O-Phospho-L-serine + Hydrogen sulfide <=> L-Cysteine + Orthophosphate (R07274, EC 2.5.1.47). Catalysed by cysteine synthase: cysK.
Thiamine <=> Thiamin monophosphate. ATP + Thiamine <=> ADP + Thiamin monophosphate (R02134, EC 2.7.1.89). Catalysed by thiamine kinase: thiK (N0H69_11960).
Thymine <=> Thymidine. Thymidine + Orthophosphate <=> Thymine + 2-Deoxy-D-ribose 1-phosphate (R01570, EC 2.4.2.2, 2.4.2.4). Catalysed by thymidine phosphorylase: deoA (N0H69_03120); purine/pyrimidine-nucleoside phosphorylase: ppnP.
Thymidine <=> dTMP. ATP + Thymidine <=> ADP + dTMP (R01567, EC 2.7.1.21). Catalysed by thymidine kinase: N0H69_14820.
dTTP <=> dTMP. dTTP + H2O <=> dTMP + Diphosphate (R11323, EC 3.6.1.9, 3.6.1.-). Catalysed by nucleoside triphosphate diphosphatase: mazG; nucleoside triphosphate pyrophosphatase: N0H69_05155.
dTMP <=> Thymine. dTMP + H2O <=> Thymine + 2-Deoxy-D-ribose 1-phosphate (R12956, EC 3.2.2.10). Catalysed by pyrimidine/purine-5'-nucleotide nucleosidase: ppnN.
Thymidine <=> dTMP. dTMP + H2O <=> Thymidine + Orthophosphate (R01569, EC 3.1.3.5, 3.1.3.89, 3.1.3.-). Catalysed by 5'-nucleotidase: N0H69_18480; 5'/3'-nucleotidase: surE; 5'-deoxynucleotidase: yfbR; pyrimidine 5'-nucleotidase: yjjG; 5'-nucleotidase / UDP-sugar diphosphatase: ushA.
7,8-Diaminononanoate <=> 8-Amino-7-(carboxyamino)nonanoate. 7,8-Diaminononanoate + CO2 <=> 8-Amino-7-(carboxyamino)nonanoate (R12933, EC 6.3.3.3). Catalysed by dethiobiotin synthetase: bioD.
3-Hydroxypimeloyl-CoA <=> 3-Oxopimeloyl-CoA. 3-Hydroxypimeloyl-CoA + NAD+ <=> 3-Oxopimeloyl-CoA + NADH + H+ (R05305, EC 1.1.1.35). Catalysed by 3-hydroxyacyl-CoA dehydrogenase / enoyl-CoA hydratase / 3-hydroxybutyryl-CoA epimerase: fadJ; 3-hydroxyacyl-CoA dehydrogenase / enoyl-CoA hydratase / 3-hydroxybutyryl-CoA epimerase / enoyl-CoA isomerase: fadB.
3-Oxopimeloyl-CoA <=> Glutaryl-CoA. 3-Oxopimeloyl-CoA + CoA <=> Glutaryl-CoA + Acetyl-CoA (R05586, EC 2.3.1.16). Catalysed by acetyl-CoA acyltransferase: fadI, fadA.
Biotin <=> Biotinyl-5'-AMP. ATP + Biotin <=> Diphosphate + Biotinyl-5'-AMP (R01074, EC 6.3.4.15). Catalysed by BirA family transcriptional regulator, biotin operon repressor / biotin---[acetyl-CoA-carboxylase] ligase: birA (N0H69_20520).
Biotinyl-5'-AMP <=> Holo-[carboxylase]. Biotinyl-5'-AMP + Apo-[carboxylase] <=> AMP + Holo-[carboxylase] (R05145, EC 6.3.4.15). Catalysed by BirA family transcriptional regulator, biotin operon repressor / biotin---[acetyl-CoA-carboxylase] ligase: birA.
(S)-Allantoin <=> (R)(-)-Allantoin (R03925, EC 5.1.99.3). Catalysed by allantoin racemase: hpxA (N0H69_08190).
Allantoate <=> (S)-Ureidoglycine. Allantoate + H2O <=> (S)-Ureidoglycine + Ammonia + CO2 (R02423, EC 3.5.3.9). Catalysed by allantoate deiminase: hpxK (N0H69_20225).
Urea <=> HCO3-. Urea + 2 H2O <=> HCO3- + 2 Ammonia (R13420, EC 3.5.1.5). Catalysed by urease subunit alpha: N0H69_08350; urease subunit beta: ureB (N0H69_08345); urease subunit gamma: N0H69_08340.
HCO3- <=> CO2. HCO3- + H+ <=> CO2 + H2O (R10092, EC 4.2.1.1). Catalysed by carbonic anhydrase: can (N0H69_03820), N0H69_07515, N0H69_15490; carbonic anhydrase: N0H69_15925.
